39950.6 (emmamglass/ProbioticsAndWomensHealth): Terpenoid backbone biosynthesis
Organism: Dialister pneumosintes
10 reactions and 8 genes.
The model file names no subsystems; reactions are grouped by the subsystem or pathway that their identifiers have in BiGG, VMH, KEGG or MetaCyc, so a group may be only a fragment of its pathway.
Identifiers like dpn:BCB69_03535 are KEGG genes, often of other species, which seem to stand in for this genome's matching genes.

1. (E)-4-hydroxy-3-methylbut-2-en-1-yl-diphosphate:oxidized ferredoxin, EC 1.17.7.1
   2-C-methyl-D-erythritol2-4-cyclodiphosphate + 2 H+ + 2 Reducedferredoxin ⇌ 1-Hydroxy-2-methyl-2-butenyl 4-diphosphate + H2O + 2 Oxidizedferredoxin  (cytosol)
   Genes: dpn:BCB69_03535 or azz:DEW08_08080

2. (E)-4-hydroxy-3-methylbut-2-en-1-yl diphosphate reductase, EC 1.17.1.2
   NADH + H+ + 1-Hydroxy-2-methyl-2-butenyl 4-diphosphate → DMAPP + H2O + NAD  (cytosol)
   Genes: mthz:MOTHA_c14000

3. (2E,6E)-farnesyl diphosphate synthetase, EC 2.5.1.1
   Isopentenyldiphosphate + DMAPP → PPi + H+ + Geranyldiphosphate  (cytosol)
   Genes: dpn:BCB69_02610

4. (2E,6E)-farnesyl diphosphate synthase, EC 2.5.1.10
   Geranyldiphosphate + Isopentenyldiphosphate → Farnesyldiphosphate + PPi + H+  (cytosol)
   Genes: dpn:BCB69_02610

5. Trans,Trans-Farnesyl-Diphosphate:Isopentenyl-Diphosphate Farnesyltranstransferase, EC 2.5.1.29
   Isopentenyldiphosphate + Farnesyldiphosphate → Geranylgeranyl diphosphate + PPi + H+  (cytosol)
   Genes: dpn:BCB69_02610

6. (E)-4-hydroxy-3-methylbut-2-en-1-yl diphosphate reductase, EC 1.17.1.2
   NADPH + H+ + 1-Hydroxy-2-methyl-2-butenyl 4-diphosphate → Isopentenyldiphosphate + H2O + NADP  (cytosol)
   Genes: mthz:MOTHA_c14000

7. Di-Trans,Poly-Cis-Decaprenyl-Diphosphate:Isopentenyl-Diphosphate, EC 2.5.1.31
   trans,trans,cis-Geranylgeranyl diphosphate + 7 Isopentenyldiphosphate → 7 PPi + 7 H+ + Bactoprenyl diphosphate  (cytosol)
   Genes: dpn:BCB69_03555

8. 1-Deoxy-D-xylulose-5-phosphate isomeroreductase, EC 1.1.1.267
   2-C-methyl-D-erythritol4-phosphate + NADP ⇌ NADPH + H+ + 1-deoxy-D-xylulose5-phosphate  (cytosol)
   Genes: dpn:BCB69_03545

9. 2-C-methyl-D-erythritol 2,4-cyclodiphosphate synthase, EC 4.6.1.12
   CMP + 2-C-methyl-D-erythritol2-4-cyclodiphosphate → 2-phospho-4--cytidine5-diphospho-2-C-methyl-D-erythritol  (cytosol)
   Genes: dpn:BCB69_02915

10. Cdp-Me Kinase, EC 2.7.1.148
   4--cytidine5-diphospho-2-C-methyl-D-erythritol + ATP ⇌ ADP + H+ + 2-phospho-4--cytidine5-diphospho-2-C-methyl-D-erythritol  (cytosol)
   Genes: dpn:BCB69_05495